Aromatic Compound degradation in an organism or community that the file does not name
Subsystem of ProkkaHalomonasModel (EnuhBlaise/Halomonas-elongata-Genome-Scale-Model), a genome-scale metabolic model of an organism or community that the file does not name. It holds 18 reactions and 20 genes.
The model file names no subsystems; reactions are grouped by the subsystem or pathway that their identifiers have in BiGG, VMH, KEGG or MetaCyc, so a group may be only a fragment of its pathway.

reaction | equation | compartment | EC | gene rule | PMID
3-hydroxypimeloyl-CoA dehydrogenase | NAD+ + 3-Hydroxypimelyl-CoA <=> H+ + NADH + 3-Oxopimeloyl-CoA | cytosol | 1.1.1.35 | JKPJFFLP_02256 or JKPJFFLP_02822 | -
Oxopimelylcoa:glutarylcoa acyltransferase | CoA + 3-Oxopimeloyl-CoA <=> Acetyl-CoA + 5 H+ + Glutaryl-CoA | cytosol | 2.3.1.16 | JKPJFFLP_05296 | -
Benzyl alcohol dehydrogenase | NAD+ + Benzyl alcohol <=> H+ + NADH + Benzaldehyde | cytosol | 1.1.1.90 | JKPJFFLP_03895 | -
Benzaldehyde dehydrogenase | H2O + NAD+ + Benzaldehyde => 2 H+ + NADH + Benzoate | cytosol | 1.2.1.29 | JKPJFFLP_02361 | -
Succinyl:benzoate CoA transferase | 4 H+ + Succinyl-CoA + Benzoate <=> Succinate + Benzoyl-CoA | cytosol | - | JKPJFFLP_02330 | -
BenzoylCoA reductase (Ech associated, periplasm) 6 protons | 6 H+ [periplasm] + Benzoyl-CoA [cytosol] + Ferredoxin (reduced form 4:2) [cytosol] <=> 4 H+ [cytosol] + Cyclohexa-1,5-dienecarbonyl-CoA [cytosol] + Ferredoxin (oxidized form 4:2) [cytosol] | several | - | (JKPJFFLP_00531 and JKPJFFLP_01064 and JKPJFFLP_01068 and JKPJFFLP_01069) or (JKPJFFLP_00531 and JKPJFFLP_01064 and JKPJFFLP_01068 and JKPJFFLP_01070) | -
Cyclohexa-1,5-dienecarbonyl-CoA hydro-lyase | H2O + Cyclohexa-1,5-dienecarbonyl-CoA <=> 6-Hydroxycyclohex-1-ene-1-carboxyl-CoA | cytosol | 4.2.1.100 | - | -
6-hydroxycyclohex-1-ene-1-carbonyl CoA dehydrogenase | NAD+ + 6-Hydroxycyclohex-1-ene-1-carboxyl-CoA <=> 5 H+ + NADH + 6-oxocyclohex-1-ene-1-carboxyl-CoA | cytosol | 1.1.1.368 | - | -
Benzoylsuccinyl-CoA thiolase | CoA + 4 H+ + O-Succinylbenzoyl-CoA <=> Succinyl-CoA + Benzoyl-CoA | cytosol | - | JKPJFFLP_01287 and JKPJFFLP_03971 | -
Benzylsuccinate CoA-transferase | Succinyl-CoA + Benzylsuccinate <=> Succinate + Benzylsuccinyl-CoA | cytosol | 2.8.3.15 | JKPJFFLP_05057 | -
Succinyl:4-hydroxybenzoate CoA transferase | 4-Hydroxybenzoate + Succinyl-CoA <=> Succinate + 4 hydroxybenoyl CoA | cytosol | - | JKPJFFLP_02330 | -
4-hydroxybenzoylCoA reducatse | 6 H+ + 4 hydroxybenoyl CoA + Ferredoxin (reduced form 4:2) => H2O + Benzoyl-CoA + Ferredoxin (oxidized form 4:2) | cytosol | - | JKPJFFLP_00081 and JKPJFFLP_00083 and JKPJFFLP_01271 | -
Benzylsuccinyl-CoA dehydrogenase | FADH2 + E-Phenylitaconyl-CoA => FAD + Benzylsuccinyl-CoA | cytosol | - | JKPJFFLP_02263 | -
Benzylsuccinate synthase | Fumarate + Toluene <=> Benzylsuccinate | cytosol | 4.1.99.11 | - | -
6-oxo-cyclohex-1-ene-carbonyl-CoA hydrolase | 3-Hydroxypimelyl-CoA => 4 H+ + 2 H2O + 6-oxocyclohex-1-ene-1-carboxyl-CoA | cytosol | 3.7.1.21 | - | -
Phenylitaconyl-CoA hydratase | H2O + E-Phenylitaconyl-CoA <=> (Hydroxymethylphenyl)succinyl-CoA | cytosol | 4.2.1.- | JKPJFFLP_04477 | -
2-[hydroxy(phenyl)methyl]-succinyl-CoA dehydrogenase | NAD+ + (Hydroxymethylphenyl)succinyl-CoA <=> H+ + NADH + O-Succinylbenzoyl-CoA | cytosol | - | JKPJFFLP_02251 | -
VNDH 2 | H2O + NAD+ + 4-Hydroxybenzaldehyde => 4-Hydroxybenzoate + 2 H+ + NADH | cytosol | 1.2.1.64 | JKPJFFLP_02361 | -